Model Exported from COBRA Toolbox (emilpaulitz/PCM): ABA precursors
Organism: an organism or community that the file does not name
10 reactions and 3 genes.

1. violaxanthin-neoxanthin isomerase (epoxide-opening), EC 5.3.99.9
   Violaxanthin + 0.448197 prot_standard → neoxanthin  (chloroplast)

2. violaxanthin-neoxanthin isomerase (epoxide-opening) (reversible), EC 5.3.99.9
   neoxanthin + 0.448197 prot_standard → Violaxanthin  (chloroplast)

3. rxn04758, EC 1.14.15.24
   neoxanthin + 18.0239 prot_G01009 → 9'-cis-Neoxanthin  (chloroplast)
   Genes: ATAre_1_4G32330

4. R06949 (reversible), EC 1.14.15.24
   9'-cis-Neoxanthin + 18.0239 prot_G01009 → neoxanthin  (chloroplast)
   Genes: ATAre_1_4G32330

5. rxn04758, EC 1.14.15.24
   neoxanthin + 0.413343 prot_G01399 → 9'-cis-Neoxanthin  (chloroplast)
   Genes: ATAre_1_5G50510

6. R06949 (reversible), EC 1.14.15.24
   9'-cis-Neoxanthin + 0.413343 prot_G01399 → neoxanthin  (chloroplast)
   Genes: ATAre_1_5G50510

7. 9'-cis-Neoxanthin:9-cis-epoxycarotenoid dioxygenase, EC 1.13.11.51
   O2, oxygen + 9'-cis-Neoxanthin + 0.686937 prot_G00849 → Xanthoxin + C25-Allenic-apo-aldehyde  (chloroplast)
   Genes: ATAre_1_3G23410

8. 9'-cis-Neoxanthin:9-cis-epoxycarotenoid dioxygenase (reversible), EC 1.13.11.51
   Xanthoxin + C25-Allenic-apo-aldehyde + 0.456028 prot_G00849 → O2, oxygen + 9'-cis-Neoxanthin  (chloroplast)
   Genes: ATAre_1_3G23410

9. Xanthoxin transporter, precursor for ABA production
   Xanthoxin [chloroplast] → Xanthoxin [cytosol]
   Note: 10.1073/pnas.2502160122

Boundary reactions, chloroplast, leaves the system: C25-Allenic-apo-aldehyde.

Genes: ATAre_1_4G32330, ATAre_1_5G50510, ATAre_1_3G23410